arg_ana (SBRG/MetPath): Extracellular exchange
Organism: Escherichia coli str. K-12 substr. MG1655
1 reaction.

Boundary reactions, extracellular space, both ways: D-Glucose.